A KEGG organism pathway
Organism: Moraxella sp. K23 (Prokaryotes > Bacteria > other Gammaproteobacteria > Moraxella)
The steps and any description are KEGG's general ones. This genome's genes are matched to them by orthology.
Only part of this genome's gene assignments is listed here.

Reaction sequence 1 (genes listed for only part of it):
1. L-Aspartate => Iminoaspartate. L-Aspartate + Oxygen <=> Iminoaspartate + Hydrogen peroxide (R00481, EC 1.4.3.16). Catalysed by L-aspartate oxidase: nadB (MOXK23_16360).
2. Iminoaspartate => Quinolinate. Quinolinate + 2 H2O + Orthophosphate <=> Iminoaspartate + Glycerone phosphate (R04292, EC 2.5.1.72). Catalysed by quinolinate synthase: nadA (MOXK23_14460).
3. Quinolinate => Nicotinate D-ribonucleotide. Nicotinate D-ribonucleotide + Diphosphate + CO2 <=> Quinolinate + 5-Phospho-alpha-D-ribose 1-diphosphate (R03348, EC 2.4.2.19). Catalysed by nicotinate-nucleotide pyrophosphorylase (carboxylating): nadC (MOXK23_16650).
4. Nicotinate D-ribonucleotide <=> Deamino-NAD+. ATP + Nicotinate D-ribonucleotide <=> Diphosphate + Deamino-NAD+ (R03005, EC 2.7.7.1). Catalysed by HTH-type transcriptional regulator, transcriptional repressor of NAD biosynthesis genes: nadR (MOXK23_14220).
5. Deamino-NAD+ => NAD+. Reaction R00189 or R00257.

Further reactions:
Succinate semialdehyde => Succinate. Succinate semialdehyde + NAD+ + H2O <=> Succinate + NADH + H+ (R00713, EC 1.2.1.16). Catalysed by succinate-semialdehyde dehydrogenase / glutarate-semialdehyde dehydrogenase: MOXK23_12640.
Succinate semialdehyde => Succinate. Succinate semialdehyde + NADP+ + H2O <=> Succinate + NADPH + H+ (R00714, EC 1.2.1.16, 1.2.1.79). Catalysed by succinate-semialdehyde dehydrogenase / glutarate-semialdehyde dehydrogenase: MOXK23_12640.
Nicotinate D-ribonucleotide <=> Nicotinate. Nicotinate D-ribonucleotide + Diphosphate + ADP + Orthophosphate <=> Nicotinate + 5-Phospho-alpha-D-ribose 1-diphosphate + ATP + H2O + H+ (R01724, EC 6.3.4.21). Catalysed by nicotinate phosphoribosyltransferase: pncB (MOXK23_12630).
Nicotinate D-ribonucleotide => Nicotinate D-ribonucleoside. Nicotinate D-ribonucleotide + H2O <=> Nicotinate D-ribonucleoside + Orthophosphate (R03346, EC 3.1.3.5). Catalysed by 5'-nucleotidase / UDP-sugar diphosphatase: nadN (MOXK23_19370).
Deamino-NAD+ => Nicotinate D-ribonucleotide. Deamino-NAD+ + H2O <=> AMP + Nicotinate D-ribonucleotide (R03004, EC 3.6.1.9). Catalysed by nucleoside triphosphate diphosphatase: mazG (MOXK23_20390).
NAD+ => Nicotinamide D-ribonucleotide. NAD+ + H2O <=> AMP + Nicotinamide D-ribonucleotide (R00103, EC 3.6.1.9). Catalysed by nucleoside triphosphate diphosphatase: mazG.
Nicotinamide D-ribonucleotide <=> NAD+. ATP + Nicotinamide D-ribonucleotide <=> Diphosphate + NAD+ (R00137, EC 2.7.7.1). Catalysed by HTH-type transcriptional regulator, transcriptional repressor of NAD biosynthesis genes: nadR.
NAD+ <=> NADP+. NADPH + NAD+ <=> NADP+ + NADH (R00112, EC 1.6.1.1). Catalysed by NAD(P) transhydrogenase: sthA (MOXK23_09510).
NAD+ => Nicotinamide. NAD+ + Histone N6-acetyl-L-lysine + H2O <=> Nicotinamide + Histone-L-lysine + O-Acetyl-ADP-ribose + H+ (R10633, EC 2.3.1.286). Catalysed by NAD-dependent protein deacetylase/lipoamidase: cobB (MOXK23_06020).
NAD+ => Nicotinamide. NAD+ + Protein N6-acetyl-L-lysine + H2O <=> Nicotinamide + Protein lysine + O-Acetyl-ADP-ribose + H+ (R10634, EC 2.3.1.286). Catalysed by NAD-dependent protein deacetylase/lipoamidase: cobB.
Nicotinamide D-ribonucleotide <=> Nicotinamide. Nicotinamide D-ribonucleotide + Diphosphate <=> Nicotinamide + 5-Phospho-alpha-D-ribose 1-diphosphate (R01271, EC 2.4.2.12). Catalysed by nicotinamide phosphoribosyltransferase: MOXK23_18390.
Nicotinamide D-ribonucleotide => Nicotinamide-beta-riboside. Nicotinamide D-ribonucleotide + H2O <=> Nicotinamide-beta-riboside + Orthophosphate (R02323, EC 3.1.3.5). Catalysed by 5'-nucleotidase / UDP-sugar diphosphatase: nadN.
Nicotinamide-beta-riboside => Nicotinamide D-ribonucleotide. ATP + Nicotinamide-beta-riboside <=> ADP + Nicotinamide D-ribonucleotide (R02324, EC 2.7.1.22). Catalysed by HTH-type transcriptional regulator, transcriptional repressor of NAD biosynthesis genes: nadR.

Name of this pathway: Nicotinate and nicotinamide metabolism - Moraxella sp. K23
KEGG pathway morx00760
Class: Metabolism > Metabolism of cofactors and vitamins
